cob(II)yrinate a,c-diamide biosynthesis II (late cobalt incorporation) in an organism or community that the file does not name
Subsystem of BPE_RA11 (Devlin-Moyer/macaw), a genome-scale metabolic model of an organism or community that the file does not name. It holds 3 reactions and 3 genes.

reaction | equation | compartment | EC | gene rule | PMID
R321-RXN: precorrin 3B synthase;precorrin-3B synthase | precorrin-3A + NADH + oxygen + H+ => precorrin-3B + NAD+ + H2O | system | 1.14.13.83 | BP0920 or BP0921 | -
UROPORIIIMETHYLTRANSA-RXN: uroporphyrin-III (C2)-methyltransferase;uroporphyrinogen-III (C2)-methyltransferase;uroporphyrinogen-III C-methyltransferase;S-adenosyl-L-methionine:uroporphyrinogen-III C-methyltransferase | S-adenosyl-L-methionine + uroporphyrinogen-III => S-adenosyl-L-homocysteine + precorrin-1 + H+ | system | - | BP1055 | -
RXN-8675: S-adenosyl-L-methionine:precorrin-1 C-methyltransferase;uroporphyrinogen-III (C7)-methyltransferase;uroporphyrin-III (C7)-methyltransferase | precorrin-1 + S-adenosyl-L-methionine => S-adenosyl-L-homocysteine + precorrin-2 | system | - | BP1055 | -

Genes: BP0920, BP0921, BP1055